One subsystem of AGORA2 Streptococcus pneumoniae 6963 05, a genome-scale metabolic model of Streptococcus pneumoniae 6963 05, version 2.01: 18 reactions and 16 genes.

1. 2-dehydro-3-deoxy-D-gluconate-6-phosphate, EC 4.1.2.14
   2-Dehydro-3-deoxy-D-gluconate 6-phosphate <=> Glyceraldehyde 3-phosphate + Pyruvate  (cytosol)
   Genes: 760865.3.294_1.peg

2. 2-Deoxy-D-ribose-5-phosphate acetaldehyde-lyase, EC 4.1.2.4
   2-deoxy-D-ribose 5-phosphate(2-) <=> Acetaldehyde + Glyceraldehyde 3-phosphate  (cytosol)
   Genes: SPAR124_RS07050

3. Transketolase, EC 2.2.1.1
   alpha-D-Ribose 5-phosphate + D-xylulose 5-phosphate(2-) <=> Glyceraldehyde 3-phosphate + Sedoheptulose 7-phosphate  (cytosol)
   Genes: 760865.3.1936_42.peg or 760865.3.2036_43.peg or 760865.3.2037_44.peg

4. Transketolase, EC 2.2.1.1
   D-Erythrose 4-phosphate + D-xylulose 5-phosphate(2-) <=> D-Fructose 6-phosphate + Glyceraldehyde 3-phosphate  (cytosol)
   Genes: 760865.3.1936_42.peg or 760865.3.2036_43.peg or 760865.3.2037_44.peg

5. ATPSedoheptulose 7-phosphate 1-phosphotransferase, EC 2.7.1.11
   ATP + Sedoheptulose 7-phosphate => ADP + H+ + Sedoheptulose 1,7-bisphosphate  (cytosol)
   Genes: SPAR124_RS07325

6. Sedoheptulose 1,7-bisphosphate D-glyceraldehyde-3-phosphate-lyase, EC 4.1.2.13
   Sedoheptulose 1,7-bisphosphate <=> Dihydroxyacetone phosphate + D-Erythrose 4-phosphate  (cytosol)
   Genes: SPAR124_RS05965

7. beta-D-Glucose-6-phosphateNADP+ 1-oxoreductase, EC 1.1.1.49
   beta-D-glucose 6-phosphate + NADP+ <=> 6-phospho-D-glucono-1,5-lactone + H+ + NADPH  (cytosol)
   Genes: 760865.3.1177_46.peg

8. 6-Phosphogluconolactonase, EC 3.1.1.31
   6-phospho-D-glucono-1,5-lactone + H2O => 6-Phospho-D-gluconate + H+  (cytosol)
   Genes: 760865.3.1412_32.peg

9. Phosphogluconate Dehydrogenase, EC 1.1.1.351, 1.1.1.44
   6-Phospho-D-gluconate + NADP+ => CO2 + NADPH + D-ribulose 5-phosphate(2-)  (cytosol)
   Genes: 760865.3.351_18.peg

10. Ribulose 5-Phosphate 3-Epimerase, EC 5.1.3.1
   D-ribulose 5-phosphate(2-) <=> D-xylulose 5-phosphate(2-)  (cytosol)
   Genes: SPAR124_RS12340

11. Ribose-5-Phosphate Isomerase, EC 5.3.1.6
   alpha-D-Ribose 5-phosphate <=> D-ribulose 5-phosphate(2-)  (cytosol)
   Genes: SPAR124_RS06980

12. glucose 6-phosphate dehydrogenase
   D-Glucose 6-phosphate + NADP+ => 6-phospho-D-glucono-1,5-lactone + H+ + NADPH  (cytosol)
   Genes: 760865.3.1177_46.peg

13. Phosphopentomutase, EC 5.4.2.-, 5.4.2.2, 5.4.2.7
   alpha-D-Ribose 1-phosphate <=> alpha-D-Ribose 5-phosphate  (cytosol)
   Genes: SPAR124_RS06985

14. Phosphoribosylpyrophosphate Synthetase, EC 2.7.6.1
   ATP + alpha-D-Ribose 5-phosphate <=> AMP + H+ + 5-Phospho-alpha-D-ribose 1-diphosphate  (cytosol)
   Genes: SPAR124_RS03445 or SPAR124_RS08260

15. L-ribulokinase (L-ribulose), EC 2.7.1.16
   ATP + L-Ribulose => ADP + H+ + L-Ribulose 5-phosphate  (cytosol)

16. Xylitol Dehydrogenase (D-Xyulose-Forming), EC 1.1.1.9
   NAD+ + xylitol <=> H+ + NADH + D-xylulose  (cytosol)
   Genes: SPAR124_RS08955

17. Xylulokinase, EC 2.7.1.17
   ATP + D-xylulose => ADP + H+ + D-xylulose 5-phosphate(2-)  (cytosol)

18. 2-Deoxy-D-Ribose 1-Phosphate 1, 5-Phosphomutase Ec:5.4.2.7
   2-Deoxy-D-ribose 1-phosphate <=> 2-deoxy-D-ribose 5-phosphate(2-)  (cytosol)
   Genes: SPAR124_RS06985

Genes: SPAR124_RS07050, 760865.3.294_1.peg, SPAR124_RS05965, 760865.3.1177_46.peg, 760865.3.351_18.peg, SPAR124_RS07325, 760865.3.1412_32.peg, SPAR124_RS06985, SPAR124_RS03445, SPAR124_RS08260, SPAR124_RS12340, SPAR124_RS06980, 760865.3.1936_42.peg, 760865.3.2036_43.peg, 760865.3.2037_44.peg, SPAR124_RS08955

Subsystem: Pentose phosphate pathway